AGORA2 Escherichia coli O104 H4 str Ec11 9990: Aminobenzoate degradation
Organism: Escherichia coli O104 H4 str Ec11 9990
4 reactions and 5 genes.

1. 4 hydroxybenzoate carboxy lyase phenol forming
   4-hydroxybenzoate + H+ <-> CO2 + Phenol  (cytosol)
   Genes: AK816_RS18380
   MetaNetX MNXR7063

2. 4-Nitrophenyl phosphate phosphohydrolase, EC 3.1.3.1, 3.1.3.2, 3.1.3.41
   4-nitrophenyl phosphate(2-) + H2O -> H+ + phosphate + 4-Hydroxynitrobenzene, p-Nitrophenol  (cytosol)
   Genes: WP_001351506.1 or AK816_RS21825
   MetaNetX MNXR6332

3. ATP:anthranilate N-adenylyltransferase
   anthranilate + ATP <-> N-Adenylylanthranilate + Diphosphate  (cytosol)
   Genes: AK816_RS20615

4. Acylamide aminohydrolase, EC 3.5.1.4
   Benzamide + H2O -> benzoate + Ammonium  (cytosol)
   Genes: AK816_RS21025
   MetaNetX MNXR93869

Genes: AK816_RS18380, WP_001351506.1, AK816_RS21825, AK816_RS20615, AK816_RS21025